One subsystem of blankName (saracardoso/Metabolic_Models), a genome-scale metabolic model of Homo sapiens: 122 reactions and 98 genes.

1. MAR06992, EC 1.14.14.1
   benzo[a]pyrene + H+ + NADPH + O2 -> benzo[a]pyrene-9,10-oxide + H2O + NADP+  (cytosol)
   Genes: CYP3A43 or CYP3A5 or CYP2C18 or CYP1B1 or CYP2C9 or CYP2C8 or CYP1A1 or CYP3A4 or CYP3A7 or CYP2C19 or CYP3A7-CYP3A51P

2. MAR06997
   benzo[a]pyrene-9,10-oxide -> 9-hydroxybenzo[a]pyrene  (cytosol)

3. MAR07000, EC 1.14.14.1
   9-hydroxybenzo[a]pyrene + H+ + NADPH + O2 -> 9-hydroxybenzo[a]pyrene-4,5-oxide + H2O + NADP+  (cytosol)
   Genes: CYP3A43 or CYP3A5 or CYP2C18 or CYP1B1 or CYP2C9 or CYP2C8 or CYP1A1 or CYP3A4 or CYP3A7 or CYP2C19 or CYP3A7-CYP3A51P

4. MAR06993, EC 1.14.14.1
   benzo[a]pyrene + H+ + NADPH + O2 -> benzo[a]pyrene-7,8-oxide + H2O + NADP+  (cytosol)
   Genes: CYP3A43 or CYP3A5 or CYP2C18 or CYP1B1 or CYP2C9 or CYP2C8 or CYP1A1 or CYP3A4 or CYP3A7 or CYP2C19 or CYP3A7-CYP3A51P

5. MAR06996, EC 3.3.2.9
   benzo[a]pyrene-7,8-oxide + H2O <-> benzo[a]pyrene-7,8-diol  (cytosol)
   Genes: EPHX1

6. MAR06998, EC 2.5.1.18
   benzo[a]pyrene-7,8-diol + GSH + H+ -> 7,8-dihydro-7-hydroxy-8-S-glutathionyl-benzo[a]pyrene + H2O  (cytosol)
   Genes: MGST1 or GSTO2 or GSTP1 or MGST2 or GSTT2 or GSTM1 or GSTM5 or GSTM3 or MGST3 or GSTO1 or GSTM4 or GSTA4 or GSTA3 or GSTA5 or GSTK1 or GSTM2 or GSTA1 or GSTA2

7. MAR06999, EC 1.14.14.1
   benzo[a]pyrene-7,8-diol + H+ + NADPH + O2 -> benzo[a]pyrene-7,8-dihydrodiol-9,10-oxide + H2O + NADP+  (cytosol)
   Genes: CYP3A43 or CYP3A5 or CYP2C18 or CYP1B1 or CYP2C9 or CYP2C8 or CYP1A1 or CYP3A4 or CYP3A7 or CYP2C19 or CYP3A7-CYP3A51P

8. MAR06994, EC 1.14.14.1
   benzo[a]pyrene + H+ + NADPH + O2 -> benzo[a]pyrene-4,5-oxide + H2O + NADP+  (cytosol)
   Genes: CYP3A43 or CYP3A5 or CYP2C18 or CYP1B1 or CYP2C9 or CYP2C8 or CYP1A1 or CYP3A4 or CYP3A7 or CYP2C19 or CYP3A7-CYP3A51P

9. MAR06995, EC 2.5.1.18
   4,5-dihydro-4-hydroxy-5-S-glutathionyl-benzo[a]pyrene <-> benzo[a]pyrene-4,5-oxide + GSH + H+  (cytosol)
   Genes: MGST1 or GSTO2 or GSTP1 or MGST2 or GSTT2 or GSTM1 or GSTM5 or GSTM3 or MGST3 or GSTO1 or GSTM4 or GSTA4 or GSTA3 or GSTA5 or GSTK1 or GSTM2 or GSTA1 or GSTA2

10. MAR07003, EC 2.5.1.18
   (1R,2S)-naphthalene 1,2-oxide + GSH -> (1R)-hydroxy-(2R)-glutathionyl-1,2-dihydronaphthalene + H+  (cytosol)
   Genes: MGST1 or GSTO2 or GSTP1 or MGST2 or GSTT2 or GSTM1 or GSTM5 or GSTM3 or MGST3 or GSTO1 or GSTM4 or GSTA4 or GSTA3 or GSTA5 or GSTK1 or GSTM2 or GSTA1 or GSTA2

11. MAR07013, EC 2.5.1.18
   (1S,2R)-naphthalene 1,2-oxide + GSH -> (1S)-hydroxy-(2S)-glutathionyl-1,2-dihydronaphthalene + H+  (cytosol)
   Genes: MGST1 or GSTO2 or GSTP1 or MGST2 or GSTT2 or GSTM1 or GSTM5 or GSTM3 or MGST3 or GSTO1 or GSTM4 or GSTA4 or GSTA3 or GSTA5 or GSTK1 or GSTM2 or GSTA1 or GSTA2

12. MAR07022, EC 2.5.1.18
   aflatoxin B1-exo-8,9-epoxide + GSH + H+ -> aflatoxin B1-exo-8,9-epoxide-GSH  (cytosol)
   Genes: MGST1 or GSTO2 or GSTP1 or MGST2 or GSTT2 or GSTM1 or GSTM5 or GSTM3 or MGST3 or GSTO1 or GSTM4 or GSTA4 or GSTA3 or GSTA5 or GSTK1 or GSTM2 or GSTA1 or GSTA2

13. MAR07029, EC 2.5.1.18
   GSH + trichloroethene -> hydrochloride + S-(1,2-dichlorovinyl)glutathione  (cytosol)
   Genes: MGST1 or GSTO2 or GSTP1 or MGST2 or GSTT2 or GSTM1 or GSTM5 or GSTM3 or MGST3 or GSTO1 or GSTM4 or GSTA4 or GSTA3 or GSTA5 or GSTK1 or GSTM2 or GSTA1 or GSTA2

14. MAR07041, EC 2.5.1.18
   bromobenzene-3,4-oxide + GSH + H+ -> 3,4-dihydro-3-hydroxy-4-S-glutathionyl bromobenzene  (cytosol)
   Genes: MGST1 or GSTO2 or GSTP1 or MGST2 or GSTT2 or GSTM1 or GSTM5 or GSTM3 or MGST3 or GSTO1 or GSTM4 or GSTA4 or GSTA3 or GSTA5 or GSTK1 or GSTM2 or GSTA1 or GSTA2

15. MAR07050, EC 2.5.1.18
   bromobenzene-2,3-oxide + GSH + H+ -> 2,3-dihydro-2-S-glutathionyl-3-hydroxy bromobenzene  (cytosol)
   Genes: MGST1 or GSTO2 or GSTP1 or MGST2 or GSTT2 or GSTM1 or GSTM5 or GSTM3 or MGST3 or GSTO1 or GSTM4 or GSTA4 or GSTA3 or GSTA5 or GSTK1 or GSTM2 or GSTA1 or GSTA2

16. MAR07079, EC 2.5.1.18
   1-nitronaphthalene-5,6-oxide + GSH + H+ -> 1-nitro-5-hydroxy-6-glutathionyl-5,6-dihydronaphthalene  (cytosol)
   Genes: MGST1 or GSTO2 or GSTP1 or MGST2 or GSTT2 or GSTM1 or GSTM5 or GSTM3 or MGST3 or GSTO1 or GSTM4 or GSTA4 or GSTA3 or GSTA5 or GSTK1 or GSTM2 or GSTA1 or GSTA2

17. MAR07080, EC 2.5.1.18
   1-nitronaphthalene-5,6-oxide + GSH + H+ -> 1-nitro-5-glutathionyl-6-hydroxy-5,6-dihydronaphthalene  (cytosol)
   Genes: MGST1 or GSTO2 or GSTP1 or MGST2 or GSTT2 or GSTM1 or GSTM5 or GSTM3 or MGST3 or GSTO1 or GSTM4 or GSTA4 or GSTA3 or GSTA5 or GSTK1 or GSTM2 or GSTA1 or GSTA2

18. MAR07083, EC 2.5.1.18
   1-nitronaphthalene-7,8-oxide + GSH + H+ -> 1-nitro-7-hydroxy-8-glutathionyl-7,8-dihydronaphthalene  (cytosol)
   Genes: MGST1 or GSTO2 or GSTP1 or MGST2 or GSTT2 or GSTM1 or GSTM5 or GSTM3 or MGST3 or GSTO1 or GSTM4 or GSTA4 or GSTA3 or GSTA5 or GSTK1 or GSTM2 or GSTA1 or GSTA2

19. MAR07084, EC 2.5.1.18
   1-nitronaphthalene-7,8-oxide + GSH + H+ -> 1-nitro-7-glutathionyl-8-hydroxy-7,8-dihydronaphthalene  (cytosol)
   Genes: MGST1 or GSTO2 or GSTP1 or MGST2 or GSTT2 or GSTM1 or GSTM5 or GSTM3 or MGST3 or GSTO1 or GSTM4 or GSTA4 or GSTA3 or GSTA5 or GSTK1 or GSTM2 or GSTA1 or GSTA2

20. MAR07089, EC 2.5.1.18
   2,2-dichloroacetaldehyde + GSH + H+ -> S-(2,2-dichloro-1-hydroxy)ethyl glutathione  (cytosol)
   Genes: MGST1 or GSTO2 or GSTP1 or MGST2 or GSTT2 or GSTM1 or GSTM5 or GSTM3 or MGST3 or GSTO1 or GSTM4 or GSTA4 or GSTA3 or GSTA5 or GSTK1 or GSTM2 or GSTA1 or GSTA2

21. MAR07100, EC 2.5.1.18
   2-bromoacetaldehyde + GSH -> 2 H+ + hydrobromic acid + S-(formylmethyl)glutathione  (cytosol)
   Genes: MGST1 or GSTO2 or GSTP1 or MGST2 or GSTT2 or GSTM1 or GSTM5 or GSTM3 or MGST3 or GSTO1 or GSTM4 or GSTA4 or GSTA3 or GSTA5 or GSTK1 or GSTM2 or GSTA1 or GSTA2 Closed in the default model.

22. MAR07106
   3 H+ + S-(formylmethyl)glutathione -> S-(2-hydroxyethyl)glutathione  (cytosol) Closed in the default model.

23. MAR07103
   1,2-dibromoethane + GSH -> glutathione episulfonium ion + 2 H+ + 2 hydrobromic acid  (cytosol)
   Genes: MGST1 or GSTO2 or GSTP1 or MGST2 or GSTT2 or GSTT2B or GSTM1 or GSTM5 or GSTM3 or MGST3 or GSTO1 or GSTM4 or GSTA4 or GSTA3 or GSTA5 or GSTK1 or GSTM2 or GSTA1 or GSTA2

24. MAR07104
   glutathione episulfonium ion + H2O -> S-(2-hydroxyethyl)glutathione  (cytosol)

25. MAR07001, EC 1.14.14.1
   H+ + NADPH + naphthalene + O2 -> (1R,2S)-naphthalene 1,2-oxide + H2O + NADP+  (cytosol)
   Genes: CYP3A43 or CYP3A5 or CYP2C18 or CYP1B1 or CYP2C9 or CYP2C8 or CYP1A1 or CYP3A4 or CYP3A7 or CYP2C19 or CYP3A7-CYP3A51P Closed in the default model.

26. MAR07004, EC 3.3.2.9
   (1R,2S)-naphthalene 1,2-oxide + H2O -> 1,2-dihydronaphthalene-1,2-diol  (cytosol)
   Genes: EPHX1

27. MAR07005, EC 1.3.1.20
   1,2-dihydronaphthalene-1,2-diol + NADP+ -> H+ + NADPH + naphthalene-1,2-diol  (cytosol)
   Genes: DHDH or AKR1C2 or AKR1C1 or AKR1C3 or AKR1C4

28. MAR07006
   naphthalene-1,2-diol -> 1,2-naphthoquinone + 2 H+  (cytosol)

29. MAR07007
   1,2-dihydronaphthalene-1,2-diol + H+ + NADPH + O2 -> 1,2-dihydroxy-3,4-epoxy-1,2,3,4-tetrahydronaphthalene + H2O + NADP+  (cytosol)

30. MAR07008
   (1R,2S)-naphthalene 1,2-oxide -> 1-naphthol  (cytosol)

31. MAR07009
   1-naphthol + H+ + NADPH + O2 -> 1,4-dihydroxynaphthalene + H2O + NADP+  (cytosol)

32. MAR07010
   1,4-dihydroxynaphthalene -> 1,4-naphthoquinone + 2 H+  (cytosol)

33. MAR07011
   (1R,2S)-naphthalene 1,2-oxide -> 2-naphthol  (cytosol) Closed in the default model.

34. MAR07012
   2-naphthol + H+ + NADPH + O2 -> H2O + NADP+ + naphthalene-1,2-diol  (cytosol) Closed in the default model.

35. MAR07002, EC 1.14.14.1
   H+ + NADPH + naphthalene + O2 -> (1S,2R)-naphthalene 1,2-oxide + H2O + NADP+  (cytosol)
   Genes: CYP3A43 or CYP3A5 or CYP2C18 or CYP1B1 or CYP2C9 or CYP2C8 or CYP1A1 or CYP3A4 or CYP3A7 or CYP2C19 or CYP3A7-CYP3A51P

36. MAR07014, EC 3.3.2.9
   (1S,2R)-naphthalene 1,2-oxide + H2O -> 1,2-dihydronaphthalene-1,2-diol  (cytosol)
   Genes: EPHX1

37. MAR07015
   (1S,2R)-naphthalene 1,2-oxide -> 1-naphthol  (cytosol) Closed in the default model.

38. MAR07016
   (1S,2R)-naphthalene 1,2-oxide -> 2-naphthol  (cytosol) Closed in the default model.

39. MAR07017, EC 1.14.14.1
   aflatoxin B1 + H+ + NADPH + O2 -> aflatoxin Q1 + H2O + NADP+  (cytosol)
   Genes: CYP3A43 or CYP3A5 or CYP2C18 or CYP1B1 or CYP2C9 or CYP2C8 or CYP1A1 or CYP3A4 or CYP3A7 or CYP2C19

40. MAR07018, EC 1.14.14.1
   aflatoxin B1 + H+ + NADPH + O2 -> aflatoxin M1 + H2O + NADP+  (cytosol)
   Genes: CYP1A2

41. MAR07019, EC 1.14.14.1
   aflatoxin M1 + H+ + NADPH + O2 <-> aflatoxin M1-8,9-epoxide + H2O + NADP+  (cytosol)
   Genes: CYP3A43 or CYP3A5 or CYP2C18 or CYP1B1 or CYP2C9 or CYP2C8 or CYP1A1 or CYP3A4 or CYP3A7 or CYP2C19

42. MAR07020, EC 1.14.14.1
   aflatoxin B1 + H+ + NADPH + O2 -> aflatoxin B1-endo-8,9-epoxide + H2O + NADP+  (cytosol)
   Genes: CYP1A2

43. MAR07021, EC 1.14.14.1
   aflatoxin B1 + H+ + NADPH + O2 -> aflatoxin B1-exo-8,9-epoxide + H2O + NADP+  (cytosol)
   Genes: CYP3A43 or CYP3A5 or CYP2C18 or CYP1B1 or CYP2C9 or CYP2C8 or CYP1A1 or CYP3A4 or CYP3A7 or CYP2C19 or CYP3A7-CYP3A51P Closed in the default model.

44. MAR07023, EC 3.3.2.9
   aflatoxin B1-exo-8,9-epoxide + H2O -> aflatoxin B1 diol  (cytosol)
   Genes: EPHX1

45. MAR07024
   aflatoxin B1 diol -> aflatoxin B1 dialdehyde + H+  (cytosol)

46. MAR07025, EC 1.1.1.11
   aflatoxin B1 dialdehyde + 2 H+ -> 1,2,3,4-tetrahydro-alpha,7-dihydroxy-beta-(hydroxymethyl)-9-methoxy-3,4-dioxocyclopenta[c][1]benzopyran-6-propanal  (cytosol)
   Genes: AKR7A2 or AKR7A3 Closed in the default model.

47. MAR07026, EC 1.1.1.11
   1,2,3,4-tetrahydro-alpha,7-dihydroxy-beta-(hydroxymethyl)-9-methoxy-3,4-dioxocyclopenta[c][1]benzopyran-6-propanal + 3 H+ -> 6-[2,3-dihydroxy-1-(hydroxymethyl)propyl]-1,2-dihydro-7-hydroxy-9-methoxy-cyclopenta[c][1]benzopyran-3,4-dione  (cytosol)
   Genes: AKR7A2 or AKR7A3 Closed in the default model.

48. MAR07027, EC 1.1.1.11
   aflatoxin B1 dialdehyde + 2 H+ -> alpha-(1,2-dihydroxyethyl)-1,2,3,4-tetrahydro-7-hydroxy-9-methoxy-3,4-dioxocyclopenta[c][1]benzopyran-6-acetaldehyde  (cytosol)
   Genes: AKR7A2 or AKR7A3

49. MAR07028, EC 1.1.1.11
   alpha-(1,2-dihydroxyethyl)-1,2,3,4-tetrahydro-7-hydroxy-9-methoxy-3,4-dioxocyclopenta[c][1]benzopyran-6-acetaldehyde + 3 H+ -> 6-[2,3-dihydroxy-1-(hydroxymethyl)propyl]-1,2-dihydro-7-hydroxy-9-methoxy-cyclopenta[c][1]benzopyran-3,4-dione  (cytosol)
   Genes: AKR7A2 or AKR7A3

50. MAR07030, EC 1.14.14.1
   H+ + NADPH + O2 + trichloroethene -> H2O + NADP+ + TAG epoxide  (cytosol)
   Genes: CYP3A43 or CYP3A5 or CYP2C18 or CYP1B1 or CYP2C9 or CYP2C8 or CYP1A1 or CYP3A4 or CYP3A7 or CYP2C19 or CYP3A7-CYP3A51P

51. MAR07031
   TAG epoxide -> dichloroacetyl chloride  (cytosol)

52. MAR07032
   dichloroacetyl chloride + 2 NADPH + O2 -> chloride + dichloroacetate + H2O + 2 NADP+  (cytosol)

53. MAR07033, EC 1.14.14.1
   H+ + NADPH + O2 + trichloroethene -> chloral + H2O + NADP+  (cytosol)
   Genes: CYP3A43 or CYP3A5 or CYP2C18 or CYP1B1 or CYP2C9 or CYP2C8 or CYP1A1 or CYP3A4 or CYP3A7 or CYP2C19 or CYP3A7-CYP3A51P

54. MAR07034
   chloral + H2O -> chloral hydrate  (cytosol)

55. MAR07035, EC 1.2.1.5
   chloral hydrate + NAD+ -> 2 H+ + NADH + trichloroacetate  (cytosol)
   Genes: ALDH3B1 or ALDH3A1 or ALDH3B2 or ALDH1A3 Closed in the default model.

56. MAR07037
   NADPH + trichloroacetate -> chloride + dichloroacetate + NADP+  (cytosol) Closed in the default model.

57. MAR07038, EC 1.1.1.1
   chloral hydrate + H+ + NADH -> H2O + NAD+ + trichloroethanol  (cytosol)
   Genes: ADHFE1 or ADH6 or ADH1A or ADH7 or ADH1B or ADH5 or ADH4 or ADH1C

58. MAR07036, EC 1.14.14.1
   H+ + 2 NADPH + 2 O2 + trichloroethanol -> 3 H2O + 2 NADP+ + trichloroacetate  (cytosol)
   Genes: CYP3A43 or CYP3A5 or CYP2C18 or CYP1B1 or CYP2C9 or CYP2C8 or CYP1A1 or CYP3A4 or CYP3A7 or CYP2C19 or CYP3A7-CYP3A51P Closed in the default model.

59. MAR07039, EC 2.4.1.17
   trichloroethanol + UDP-glucuronate -> H+ + trichloroethanol glucuronide + UDP  (cytosol)
   Genes: UGT2B10 or UGT2A3 or UGT2B28 or UGT3A1 or UGT2B4 or UGT1A6 or UGT3A2 or UGT2B7 or UGT2A1 or UGT2B15 or UGT2B17 or UGT2B11 or UGT1A5 or UGT1A9 or UGT1A1 or UGT1A8 or UGT1A10 or UGT1A3 or UGT1A7 or UGT1A4

60. MAR07040, EC 1.14.14.1
   bromobenzene + H+ + NADPH + O2 -> bromobenzene-3,4-oxide + H2O + NADP+  (cytosol)
   Genes: CYP3A43 or CYP3A5 or CYP2C18 or CYP1B1 or CYP2C9 or CYP2C8 or CYP1A1 or CYP3A4 or CYP3A7 or CYP2C19 or CYP3A7-CYP3A51P

61. MAR07042, EC 3.3.2.9
   bromobenzene-3,4-oxide + H2O -> bromobenzene-3,4-dihydrodiol  (cytosol)
   Genes: EPHX1

62. MAR07047
   bromobenzene-3,4-dihydrodiol -> 4-bromocatechol + 2 H+  (cytosol)

63. MAR07046
   4-bromocatechol -> 4-bromo-3,5-cyclohexadiene-1,2-dione + 2 H+  (cytosol)

64. MAR07043
   bromobenzene-3,4-oxide -> 4-bromophenol  (cytosol) Closed in the default model.

65. MAR07044, EC 1.14.14.1
   4-bromophenol + H+ + NADPH + O2 -> 4-bromophenol-2,3-epoxide + H2O + NADP+  (cytosol)
   Genes: CYP2E1 Closed in the default model.

66. MAR07045
   4-bromophenol-2,3-epoxide -> 4-bromocatechol  (cytosol) Closed in the default model.

67. MAR07048, EC 1.14.14.1
   bromobenzene + H+ + NADPH + O2 <-> bromobenzene-2,3-oxide + H2O + NADP+  (cytosol)
   Genes: CYP3A43 or CYP3A5 or CYP2C18 or CYP1B1 or CYP2C9 or CYP2C8 or CYP1A1 or CYP3A4 or CYP3A7 or CYP2C19 or CYP3A7-CYP3A51P

68. MAR07049
   2-bromophenol <-> bromobenzene-2,3-oxide  (cytosol)

69. MAR07052, EC 1.14.14.1
   7,12-dimethylbenz[a]anthracene + H+ + NADPH + O2 -> 1a,11b-dihydro-4,9-dimethylbenz[a]anthra[3,4-b]oxirene + H2O + NADP+  (cytosol)
   Genes: CYP1B1

70. MAR07055, EC 3.3.2.9
   1a,11b-dihydro-4,9-dimethylbenz[a]anthra[3,4-b]oxirene + H2O -> trans-3,4-dihydro-3,4-dihydroxy-7,12-dimethylbenz[a]anthracene  (cytosol)
   Genes: EPHX1

71. MAR07056, EC 1.14.14.1
   H+ + NADPH + O2 + trans-3,4-dihydro-3,4-dihydroxy-7,12-dimethylbenz[a]anthracene -> (1aalpha,2beta,3alpha,11calpha)-1a,2,3,11c-tetrahydro-6,11-dimethylbenzo[6,7]phenanthro[3,4-b]oxirene-2,3-diol + H2O + NADP+  (cytosol)
   Genes: CYP3A43 or CYP3A5 or CYP2C18 or CYP1B1 or CYP2C9 or CYP2C8 or CYP1A1 or CYP3A4 or CYP3A7 or CYP2C19 or CYP3A7-CYP3A51P

72. MAR07053, EC 1.14.14.1
   7,12-dimethylbenz[a]anthracene + H+ + NADPH + O2 -> 7-hydroxymethyl-12-methylbenz[a]anthracene + H2O + NADP+  (cytosol)
   Genes: CYP3A43 or CYP3A5 or CYP2C18 or CYP1B1 or CYP2C9 or CYP2C8 or CYP1A1 or CYP3A4 or CYP3A7 or CYP2C19

73. MAR07057, EC 2.8.2.14
   7-hydroxymethyl-12-methylbenz[a]anthracene + PAPS -> 7-hydroxymethyl-12-methylbenz[a]anthracene sulfate + PAP  (cytosol)
   Genes: SULT2A1

74. MAR07054, EC 1.14.14.1
   7,12-dimethylbenz[a]anthracene + H+ + NADPH + O2 -> 7,12-dimethylbenz[a]anthracene 5,6-oxide + H2O + NADP+  (cytosol)
   Genes: CYP3A43 or CYP3A5 or CYP2C18 or CYP1B1 or CYP2C9 or CYP2C8 or CYP1A1 or CYP3A4 or CYP3A7 or CYP2C19 or CYP3A7-CYP3A51P

75. MAR07058, EC 3.3.2.9
   7,12-dimethylbenz[a]anthracene 5,6-oxide + H2O -> trans-5,6-dihydro-5,6-dihydroxy-7,12-dimethylbenz[a]anthracene  (cytosol)
   Genes: EPHX1

76. MAR07059, EC 1.1.1.146, 1.1.1.184, 1.3.1.20
   4-(n-nitrosomethylamino)-1-(3-pyridyl)-1-butanone + H+ + NADPH -> 4-(methylnitrosamino)-1-(3-pyridyl)-1-butanol + NADP+  (cytosol)
   Genes: DHDH or HSD11B1 or AKR1C2 or CBR1 or CBR3 or AKR1C1 or AKR1C3 or AKR1C4

77. MAR07063
   4-(methylnitrosamino)-1-(3-pyridyl)-1-butanol + H+ + NADPH + O2 -> 1-(methylnitrosoamino)-4-(3-pyridinyl)-1,4-butanediol + H2O + NADP+  (cytosol)
   Genes: CYP2A13

78. MAR07073
   1-(methylnitrosoamino)-4-(3-pyridinyl)-1,4-butanediol -> 5-(3-pyridyl)-2-hydroxytetrahydrofuran + N-nitrosomethanamine  (cytosol)

79. MAR07074
   5-(3-pyridyl)-2-hydroxytetrahydrofuran + NADPH + O2 -> gamma-hydroxy-3-pyridinebutanoate + H2O + NADP+  (cytosol)

80. MAR07064
   4-(methylnitrosamino)-1-(3-pyridyl)-1-butanol + H+ + NADPH + O2 -> alpha-[3-[(hydroxymethyl)nitrosoamino]propyl]-3-pyridinemethanol + H2O + NADP+  (cytosol)
   Genes: CYP2A13 Closed in the default model.

81. MAR07077
   alpha-[3-[(hydroxymethyl)nitrosoamino]propyl]-3-pyridinemethanol -> alpha-[3-(nitrosoamino)propyl]-3-pyridinemethanol + formaldehyde  (cytosol) Closed in the default model.

82. MAR07075
   alpha-[3-(nitrosoamino)propyl]-3-pyridinemethanol -> 1-(3-pyridinyl)-1,4-butanediol + nitrogen  (cytosol) Closed in the default model.

83. MAR07076
   1-(3-pyridinyl)-1,4-butanediol + NADPH + O2 -> gamma-hydroxy-3-pyridinebutanoate + 2 H+ + H2O + NADP+  (cytosol) Closed in the default model.

84. MAR07065, EC 2.4.1.17
   4-(methylnitrosamino)-1-(3-pyridyl)-1-butanol + UDP-glucuronate -> 4-(methylnitrosamino)-1-(3-pyridyl)-1-butanol glucuronide + UDP  (cytosol)
   Genes: UGT2B10 or UGT2A3 or UGT2B28 or UGT3A1 or UGT2B4 or UGT1A6 or UGT3A2 or UGT2B7 or UGT2A1 or UGT2B15 or UGT2B17 or UGT2B11 or UGT1A5 or UGT1A9 or UGT1A1 or UGT1A8 or UGT1A10 or UGT1A3 or UGT1A7 or UGT1A4

85. MAR07066, EC 2.4.1.17
   4-(methylnitrosamino)-1-(3-pyridyl)-1-butanol + UDP-glucuronate -> NNAL-N-glucuronide + UDP  (cytosol)
   Genes: UGT2B10 or UGT2A3 or UGT2B28 or UGT3A1 or UGT2B4 or UGT1A6 or UGT3A2 or UGT2B7 or UGT2A1 or UGT2B15 or UGT2B17 or UGT2B11 or UGT1A5 or UGT1A9 or UGT1A1 or UGT1A8 or UGT1A10 or UGT1A3 or UGT1A7 or UGT1A4

86. MAR07067
   4-(methylnitrosamino)-1-(3-pyridyl)-1-butanol + H+ + NADPH + O2 -> 4-(methylnitrosamino)-1-(3-pyridyl-N-oxide)-1-butanol + H2O + NADP+  (cytosol)

87. MAR07060, EC 1.14.14.1
   4-(n-nitrosomethylamino)-1-(3-pyridyl)-1-butanone + H+ + NADPH + O2 -> 4-[(hydroxymethyl)nitrosoamino]-1-(3-pyridinyl)-1-butanone + H2O + NADP+  (cytosol)
   Genes: CYP3A43 or CYP3A5 or CYP2C18 or CYP1B1 or CYP2C9 or CYP2C8 or CYP1A1 or CYP3A4 or CYP3A7 or CYP2C19 or CYP3A7-CYP3A51P

88. MAR07068
   4-[(hydroxymethyl)nitrosoamino]-1-(3-pyridinyl)-1-butanone -> 4-(nitrosoamino)-1-(3-pyridinyl)-1-butanone + formaldehyde  (cytosol)

89. MAR07069
   4-(nitrosoamino)-1-(3-pyridinyl)-1-butanone -> 4-hydroxy-1-(3-pyridinyl)-1-butanone + nitrogen  (cytosol)

90. MAR07070
   4-hydroxy-1-(3-pyridinyl)-1-butanone + NADPH + O2 -> 3-succinoylpyridine + H+ + H2O + NADP+  (cytosol)

91. MAR07061, EC 1.14.14.1
   4-(n-nitrosomethylamino)-1-(3-pyridyl)-1-butanone + H+ + NADPH + O2 -> 4-hydroxy-4-(methylnitrosoamino)-1-(3-pyridinyl)-1-butanone + H2O + NADP+  (cytosol)
   Genes: CYP2D6 or CYP2E1 or CYP2A13 or CYP2A7 or CYP2A6 Closed in the default model.

92. MAR07071
   4-hydroxy-4-(methylnitrosoamino)-1-(3-pyridinyl)-1-butanone -> 4-oxo-1-(3-pyridyl)-1-butanone + N-nitrosomethanamine  (cytosol) Closed in the default model.

93. MAR07072
   4-oxo-1-(3-pyridyl)-1-butanone + H+ + NADPH + O2 -> 3-succinoylpyridine + H2O + NADP+  (cytosol) Closed in the default model.

94. MAR07062
   4-(n-nitrosomethylamino)-1-(3-pyridyl)-1-butanone + H+ + NADPH + O2 -> 4-(methylnitrosamino)-1-(1-oxido-3-pyridinyl)-1-butanone + H2O + NADP+  (cytosol)

95. MAR07078, EC 1.14.14.1
   1-nitronaphthalene + 2 H+ + NADPH + O2 -> 1-nitronaphthalene-5,6-oxide + H2O + NADP+  (cytosol)
   Genes: CYP3A43 or CYP3A5 or CYP2C18 or CYP1B1 or CYP2C9 or CYP2C8 or CYP1A1 or CYP3A4 or CYP3A7 or CYP2C19 or CYP3A7-CYP3A51P

96. MAR07081, EC 3.3.2.9
   1-nitronaphthalene-5,6-oxide + H2O -> 1-nitro-5,6-dihydroxy-dihydronaphthalene  (cytosol)
   Genes: EPHX1

97. MAR07082, EC 1.14.14.1
   1-nitronaphthalene + 2 H+ + NADPH + O2 -> 1-nitronaphthalene-7,8-oxide + H2O + NADP+  (cytosol)
   Genes: CYP3A43 or CYP3A5 or CYP2C18 or CYP1B1 or CYP2C9 or CYP2C8 or CYP1A1 or CYP3A4 or CYP3A7 or CYP2C19 or CYP3A7-CYP3A51P

98. MAR07085
   1-nitronaphthalene + 3 H+ -> 1-nitrosonaphthalene + H2O  (cytosol)

99. MAR07086
   1-nitrosonaphthalene + 2 H+ -> N-hydroxy-1-aminonaphthalene  (cytosol)

100. MAR07087
   2 H+ + N-hydroxy-1-aminonaphthalene -> 1-naphthylamine + H2O  (cytosol)

101. MAR07088, EC 1.14.14.1
   1,1-dichloroethylene + H+ + NADPH + O2 -> 2,2-dichloroacetaldehyde + H2O + NADP+  (cytosol)
   Genes: CYP3A43 or CYP3A5 or CYP2C18 or CYP1B1 or CYP2C9 or CYP2C8 or CYP1A1 or CYP3A4 or CYP3A7 or CYP2C19 or CYP3A7-CYP3A51P

102. MAR07090
   2,2-dichloroacetaldehyde + H2O -> 2,2-dichloro-1,1-ethanediol  (cytosol)

103. MAR07099, EC 1.14.14.1
   1,2-dibromoethane + NADPH + O2 -> 2-bromoacetaldehyde + H2O + hydrobromic acid + NADP+  (cytosol)
   Genes: CYP2E1 Closed in the default model.

104. MAR07688, EC 2.8.2.1
   PAPS + PNP -> 4-nitrophenyl-sulfate + H+ + PAP  (cytosol)
   Genes: SULT1A1 or SULT1A2 or SULT1A4 or SULT1A3

105. MAR08032, EC 1.14.13.-
   debrisoquin + H+ + NADPH + O2 -> 4-hydroxy-debrisoquine + H2O + NADP+  (cytosol)
   Genes: CYP2C9 or CYP2C19

106. MAR08034, EC 1.14.13.-
   H+ + NADPH + O2 + PNP -> 4-nitrocatechol + H2O + NADP+  (cytosol)
   Genes: CYP2E1 Closed in the default model.

107. MAR08036, EC 1.14.15.3
   H+ + lauric acid + NADPH + O2 -> 12-hydroxydodecanoic acid + H2O + NADP+  (cytosol)
   Genes: CYP4A22 or CYP4A11 Closed in the default model.

108. MAR08037, EC 1.14.15.3
   H+ + myristic acid + NADPH + O2 -> 14-hydroxytetradecanoic acid + H2O + NADP+  (cytosol)
   Genes: CYP4A22 or CYP4A11 Closed in the default model.

109. MAR08038, EC 1.14.15.3
   H+ + NADPH + O2 + palmitate -> 16-hydroxyhexadecanoic acid + H2O + NADP+  (cytosol)
   Genes: CYP4A22 or CYP4A11

110. MAR08040, EC 1.14.14.1
   coumarin + H+ + NADPH + O2 -> H2O + NADP+ + umbelliferone  (cytosol)
   Genes: CYP2A13 or CYP2A7 or CYP2A6 Closed in the default model.

111. MAR08043, EC 1.14.14.1
   antipyrine + H+ + NADPH + 0.5 O2 -> edaravone + methanol + NADP+  (cytosol)
   Genes: CYP2C18

112. MAR08046, EC 1.14.13.-
   H+ + NADPH + O2 + omeprazole -> 5-hydroxy-omeprazole + H2O + NADP+  (cytosol)
   Genes: CYP2C19

113. MAR08049, EC 1.14.14.1
   H+ + NADPH + O2 + paclitaxel -> 6-hydroxypaclitaxel + H2O + NADP+  (cytosol)
   Genes: CYP2C8 Closed in the default model.

114. MAR08052, EC 1.14.13.-
   H+ + NADPH + O2 + tolbutamide -> 4-hydroxy-tolbutamide + H2O + NADP+  (cytosol)
   Genes: CYP2C9 Closed in the default model.

115. MAR08055, EC 1.14.13.32
   H+ + NADPH + nifedipine + O2 -> H2O + hydroxy-nifedipine + NADP+  (cytosol)
   Genes: CYP3A4 Closed in the default model.

116. MAR08059, EC 1.14.14.1
   ebastine + H+ + NADPH + O2 -> H2O + hydroxylated-ebastine + NADP+  (endoplasmic reticulum)
   Genes: CYP4F12 Closed in the default model.

117. MAR08596, EC 1.14.13.80
   H+ + limonene + NADPH + O2 -> (-)-trans-carveol + H2O + NADP+  (cytosol)
   Genes: CYP2C9 or CYP2C19

118. MAR08598
   H+ + limonene + NADPH + O2 -> H2O + NADP+ + perillyl alcohol  (cytosol)
   Genes: CYP2C9 or CYP2C19 Closed in the default model.

119. MAR08601
   (+)-alpha-pinene + H+ + NADPH + O2 -> alpha-pinene-oxide + H2O + NADP+  (cytosol)
   Genes: CYP2C9 or CYP2C19 Closed in the default model.

120. MAR09569, EC 3.1.3.1, 3.1.3.2, 3.1.3.41
   4-nitrophenyl-phosphate + H2O -> Pi + PNP  (extracellular)
   Genes: ALDH3B1 or ACP3 or ACP5 or ACP2 or ACP4 or ACP1 or PXYLP1 or ALPL or ACP6 or ALPP or ALPG or ALPI or ALDH1A3
   Evidence: PMID 11797369, 1730777, 388794 Closed in the default model.

Boundary reactions, extracellular, both ways: lovastatin-hydroxyacid form.

Boundary reactions, extracellular, closed by default: pitavastatin-M13.

Genes: CYP3A43, CYP3A5, CYP2C18, CYP1B1, CYP2C9, CYP2C8, CYP1A1, CYP3A4, CYP3A7, CYP2C19, CYP3A7-CYP3A51P, MGST1, GSTO2, GSTP1, MGST2, GSTT2, GSTM1, GSTM5, GSTM3, MGST3, GSTO1, GSTM4, GSTA4, GSTA3, GSTA5, GSTK1, GSTM2, GSTA1, GSTA2, EPHX1, DHDH, AKR1C2, AKR1C1, AKR1C3, AKR1C4, CYP1A2, AKR7A2, AKR7A3, ALDH3B1, ALDH3A1, ALDH3B2, ALDH1A3, ADHFE1, ADH6, ADH1A, ADH7, ADH1B, ADH5, ADH4, ADH1C, UGT2B10, UGT2A3, UGT2B28, UGT3A1, UGT2B4, UGT1A6, UGT3A2, UGT2B7, UGT2A1, UGT2B15, UGT2B17, UGT2B11, UGT1A5, UGT1A9, UGT1A1, UGT1A8, UGT1A10, UGT1A3, UGT1A7, UGT1A4, CYP2E1, SULT2A1, HSD11B1, CBR1, CBR3, CYP2D6, CYP2A13, CYP2A7, CYP2A6, GSTT2B, SULT1A1, SULT1A2, SULT1A4, SULT1A3, CYP4A22, CYP4A11, CYP4F12, ACP3, ACP5, ACP2, ACP4, ACP1, PXYLP1, ALPL, ACP6, ALPP, ALPG, ALPI

Subsystem: Xenobiotics metabolism